One subsystem of SRR9219922.asm1 (Gibbons-Lab/2021_microbiome_course_data), a genome-scale metabolic model of an organism or community that the file does not name: 5 reactions and 7 genes.
The model file names no subsystems; reactions are grouped by the subsystem or pathway that their identifiers have in BiGG, VMH, KEGG or MetaCyc, so a group may be only a fragment of its pathway.

reaction | equation | compartment | EC | gene rule | PMID
CELLBpts_2 | Cellobiose [extracellular space] + 2 H+ [cytosol] + Phosphoenolpyruvate [cytosol] -> Cellobiose 6 phosphate C12H21O14P [cytosol] + Pyruvate [cytosol] | several | - | k141_28_17 or (k141_28_16 and k141_28_17 and k141_28_18) | -
DACHpts | Diacetylchitobiose [extracellular space] + Phosphoenolpyruvate [cytosol] -> Diacetylchitobiose-6-phosphate [cytosol] + Pyruvate [cytosol] | several | - | k141_28_17 | -
GLCADpts | Alpha D-glucose [extracellular space] + Phosphoenolpyruvate [cytosol] -> Alpha-D-glucose 6 phosphate [cytosol] + Pyruvate [cytosol] | several | - | k141_115_52 | -
D-sorbitol transport via PEP:Pyr PTS | Phosphoenolpyruvate [cytosol] + D-Sorbitol [extracellular space] -> Pyruvate [cytosol] + D-Sorbitol 6-phosphate [cytosol] | several | - | k141_253_42 and k141_49_72 | -
TGTpts | Phosphoenolpyruvate [cytosol] + Tagatose [extracellular space] -> Pyruvate [cytosol] + D-Tagatose 6-phosphate [cytosol] | several | - | k141_353_3 | -

Genes: k141_28_17, k141_28_16, k141_28_18, k141_115_52, k141_253_42, k141_49_72, k141_353_3

Subsystem: PEP-dependent transporter